Cell wall biosynthesis in Enterococcus faecium H17243
Subsystem of AGORA2 Enterococcus faecium H17243, a genome-scale metabolic model of Enterococcus faecium H17243, version 2.01. It holds 57 reactions and 26 genes.

1. CDP-glycerol polyglycerophosphate glycerophosphotransferase (CDPGLYCGPT)
   N-Acetyl-beta-D-mannosaminyl-1,4-N-acetyl-D- glucosaminyldiphosphoundecaprenol + 45 CDPglycerol <=> 45 CMP + 45 H+ + Prenol-45n teichoic acid  (cytosol)
   MetaNetX MNXR28650

2. D-alanine-polyphosphoribitol ligase (ALAPGPL)
   45 D-alanine + 45 ATP + Prenol-45n teichoic acid => 45 AMP + 45 H2O + 45 Diphosphate + Prenol-45n teichoic acid-alanine substituted  (cytosol)
   Genes: SI7_RS12100 and SI7_RS12095 and (SI7_RS12085 or SI7_RS12090) and SI7_RS12105
   MetaNetX MNXR28649

3. Teichoic acid D-alanine substituted export (TECAAE)
   Peptidoglycan polymer (n-1 subunits) + Prenol-45n teichoic acid-alanine substituted <=> glycerol teichoic acid (n=45), linked, D-ala substituted + Undecaprenyl phosphate  (cytosol)
   Genes: (SI7_RS12515 or SI7_RS13550) and SI7_RS12510
   MetaNetX MNXR28654

4. UDP-N-acetylglucosamine:undecaprenylphosphate N-acetylglucosamine -1-phosphate transferase (ACGAMT), EC 2.7.8.33
   UDP-N-acetyl-alpha-D-glucosamine(2-) + Undecaprenyl phosphate => UMP + Undecaprenyl diphospho N-acetyl-glucosamine  (cytosol)
   Genes: SI7_RS12460
   MetaNetX MNXR81467

5. Minor teichoic acid synthesis (n=30) (TECA4S)
   H2O + 30 UDP-N-acetyl-D-galactosamine(2-) + 30 UDPglucose <=> minor teichoic acid (acetylgalactosamine glucose phosphate, n=30) + 30 UDP + 30 UMP  (cytosol)
   MetaNetX MNXR84311

6. phospho-N-acetylmuramoyl-pentapeptide-transferase (gamma-glutamate) (PAPPT2), EC 2.7.8.13
   UDP-N-acetylmuramoyl-L-alanyl-gamma-D-glutamyl-L-lysyl-D-alanyl-D-alanine + Undecaprenyl phosphate => Undecaprenyl-diphospho-N-acetylmuramoyl-L-alanyl-gamma-D-glutamyl-L-lysyl-D-alanyl-D-alanine + UMP  (cytosol)
   Genes: SI7_RS12300
   MetaNetX MNXR55822

7. UDP-N-acetylglucosamine-N-acetylmuramyl-(pentapeptide)pyrophosphoryl-undecaprenol N-acetylglucosamine transferase (UAGPT2), EC 2.4.1.227
   Undecaprenyl-diphospho-N-acetylmuramoyl-L-alanyl-gamma-D-glutamyl-L-lysyl-D-alanyl-D-alanine + UDP-N-acetyl-alpha-D-glucosamine(2-) => H+ + Undecaprenyl-diphospho-N-acetylmuramoyl-(N-acetylglucosamine)-L-alanyl-gamma-D-glutamyl-L-lysyl-D-alanyl-D-alanine + UDP  (cytosol)
   Genes: SI7_RS12310
   MetaNetX MNXR55984

8. glutamine synthetase (uaaGgla) (GLNSP2), EC 6.3.1.2
   ATP + Ammonium + Undecaprenyl-diphospho-N-acetylmuramoyl-(N-acetylglucosamine)-L-alanyl-gamma-D-glutamyl-L-lysyl-D-alanyl-D-alanine => ADP + H+ + phosphate + Undecaprenyl-diphospho-N-acetylmuramoyl-(N-acetylglucosamine)-L-alanyl-D-isoglutaminyl-L-lysyl-D-alanyl-D-alanine  (cytosol)
   Genes: SI7_RS11925
   MetaNetX MNXR83020

9. phospho-N-acetylmuramoyl-pentapeptide-transferase (meso-2,6-diaminopimelate) (PAPPT3), EC 2.7.8.13
   Undecaprenyl phosphate + UDP-N-acetylmuramoyl-L-alanyl-D-glutamyl-meso-2,6-diaminopimeloyl-D-alanyl-D-alanine => Undecaprenyl-diphospho-N-acetylmuramoyl-L-alanyl-D-glutamyl-meso-2,6-diaminopimeloyl-D-alanyl-D-alanine + UMP  (cytosol)
   Genes: SI7_RS12300
   MetaNetX MNXR4101

10. UDP-N-acetylglucosamine-N-acetylmuramyl-(pentapeptide)pyrophosphoryl-undecaprenol N-acetylglucosamine transferase (UAGPT3), EC 2.4.1.227
   UDP-N-acetyl-alpha-D-glucosamine(2-) + Undecaprenyl-diphospho-N-acetylmuramoyl-L-alanyl-D-glutamyl-meso-2,6-diaminopimeloyl-D-alanyl-D-alanine => H+ + Undecaprenyl-diphospho-N-acetylmuramoyl-(N-acetylglucosamine)-L-ala-D-glu-meso-2,6-diaminopimeloyl-D-ala-D-ala + UDP  (cytosol)
   Genes: SI7_RS12310
   MetaNetX MNXR55985

11. glutamine synthetase (uaagmda) (GLNSP3), EC 6.3.1.2
   ATP + Ammonium + Undecaprenyl-diphospho-N-acetylmuramoyl-(N-acetylglucosamine)-L-ala-D-glu-meso-2,6-diaminopimeloyl-D-ala-D-ala => ADP + H+ + phosphate + Undecaprenyl-diphospho-N-acetylmuramoyl-(N-acetylglucosamine)-L-alanyl-D-glutaminyl-meso-2,6-diaminopimeloyl-D-alanyl-D-alanine  (cytosol)
   Genes: SI7_RS11925
   MetaNetX MNXR83021

12. Peptidoglycan subunit synthesis (PEPGLY)
   Peptidoglycan polymer (n-1 subunits) + H+ + Undecaprenyl-diphospho-N-acetylmuramoyl-(N-acetylglucosamine)-L-ala-D-glu-meso-2,6-diaminopimeloyl-D-ala-D-ala => Peptidoglycan polymer (n subunits) + CO2 + Undecaprenyl diphosphate  (cytosol)
   Genes: SI7_RS13120 or SI7_RS07120 or SI7_RS16215
   MetaNetX MNXR67415

13. undecaprenyl-diphosphatase (UDCPDP), EC 3.6.1.27
   H2O + Undecaprenyl diphosphate => H+ + phosphate + Undecaprenyl phosphate  (cytosol)
   Genes: SI7_RS15820
   MetaNetX MNXR55989

14. Teichoic acid glucose substituted export (TECAGE)
   Peptidoglycan polymer (n-1 subunits) + Prenol-45n teichoic acid-glucose substituted <=> glycerol teichoic acid (n=45), linked, glucose substituted + Undecaprenyl phosphate  (cytosol)
   Genes: SI7_RS12510 and (SI7_RS12515 or SI7_RS13550)
   MetaNetX MNXR28653

15. Teichoic acid unsubstituted export (TECAUE)
   Peptidoglycan polymer (n-1 subunits) + Prenol-45n teichoic acid <=> glycerol teichoic acid (n=45), linked, unsubstituted + Undecaprenyl phosphate  (cytosol)
   Genes: (SI7_RS12515 or SI7_RS13550) and SI7_RS12510
   MetaNetX MNXR28652

16. Polyglycerol-phosphate alpha-glucosyltransferase (PGPGT)
   Prenol-45n teichoic acid + 45 UDPglucose <=> 45 H+ + Prenol-45n teichoic acid-glucose substituted + 45 UDP  (cytosol)
   MetaNetX MNXR80491

17. glucosamine-1-phosphate N-acetyltransferase (G1PACT), EC 2.3.1.157
   Acetyl-CoA + D-Glucosamine 1-phosphate => N-Acetyl-D-glucosamine 1-phosphate + CoA + H+  (cytosol)
   Genes: 1157444.3.1762_5_4.peg
   MetaNetX MNXR2417

18. glutamine synthetase (uaaAgld) (GLNSP1), EC 6.3.1.2
   ATP + Ammonium + Undecaprenyl-diphospho-N-acetylmuramoyl-(N-acetylglucosamine)-L-alanyl-D-glutamyl-L-lysyl-D-alanyl-D-alanine => ADP + H+ + phosphate + Undecaprenyl-diphospho-N-acetylmuramoyl-(N-acetylglucosamine)-L-alanyl-D-glutaminyl-L-lysyl-D-alanyl-D-alanine  (cytosol)
   Genes: SI7_RS11925
   MetaNetX MNXR83019

19. Hexadecanoyl(palmitoyl)-glycerol-3-phosphate O-acyltransferase (HDG3PACT)
   Glycerol 3-phosphate + fa6coa,Iso-C16:0 CoA Isohexadecanoyl-CoA <=> 1-hexadecanoyl-sn-glycerol 3-phosphate + CoA  (cytosol)
   Genes: SI7_RS03880 and SI7_RS15315
   MetaNetX MNXR80496

20. isoheptadecanoyl-UDP-glucosyltransferase (monoglucosyl) (IHDUDPMG)
   1,2-Diisoheptadecanoyl-sn-glycerol + UDPglucose <=> H+ + Monoglucosyl-1,2 diisoheptadecanoylglycerol + UDP  (cytosol)
   MetaNetX MNXR80528

21. isoheptadecanoyl-UDP-glucosyltransferase (diglucosyl) (IHDUDPG)
   Monoglucosyl-1,2 diisoheptadecanoylglycerol + UDPglucose <=> Diglucosyl-1,2 diisoheptadecanoylglycerol + H+ + UDP  (cytosol)
   MetaNetX MNXR80519

22. isoheptadecanoyl-lipoteichoic acid synthesis (n=24), linked, unsubstituted (TECA1SI17), EC 2.7.8.12
   24 CDPglycerol + Diglucosyl-1,2 diisoheptadecanoylglycerol <=> 24 CMP + 24 H+ + Isoheptadecanoyllipoteichoic acid (n=24), linked, unsubstituted  (cytosol)
   MetaNetX MNXR28749

23. Isoheptadecanoyl-lipoteichoic acid synthesis n=24 linked glucose substituted (TECA2SI17)
   Isoheptadecanoyllipoteichoic acid (n=24), linked, unsubstituted + 24 UDPglucose <=> 24 H+ + Isoheptadecanoyllipoteichoic acid (n=24), linked, glucose substituted + 24 UDP  (cytosol)
   MetaNetX MNXR80537

24. Isoheptadecanoyl-lipoteichoic acid synthesis n=24 unlinked D-alanine substituted (TECA3SI17)
   24 D-alanine + 24 ATP + Isoheptadecanoyllipoteichoic acid (n=24), linked, unsubstituted => 24 AMP + 24 H2O + Isoheptadecanoyllipoteichoic acid (n=24), linked, D-alanine substituted + 24 Diphosphate  (cytosol)
   Genes: SI7_RS12105
   MetaNetX MNXR28776

25. isoheptadecanoyl-lipoteichoic acid synthesis (n=24), linked, N-acetylglucosamine substituted (TECA5SI17), EC 2.7.8.-
   Isoheptadecanoyllipoteichoic acid (n=24), linked, unsubstituted + 24 UDP-N-acetyl-alpha-D-glucosamine(2-) <=> 24 H+ + Isoheptadecanoyllipoteichoic acid (n=24), linked, N-acetyl-D-glucosamine + 24 UDP  (cytosol)
   Genes: SI7_RS12460
   MetaNetX MNXR67457

26. phosphoglucosamine mutase (PGAMT), EC 5.4.2.10
   D-Glucosamine 1-phosphate <=> D-Glucosamine 6-phosphate  (cytosol)
   Genes: 1157444.3.2427_3.peg or 1157444.3.474_3.peg
   MetaNetX MNXR4183

27. Stearoyl-glycerol-3-phosphate O-acyltransferase (SGAT)
   Glycerol 3-phosphate + Stearoyl-CoA (n-C18:0CoA) => 1-octadecanoyl-sn-glycerol 3-phosphate + CoA  (cytosol)
   Genes: SI7_RS03880 and SI7_RS15315
   MetaNetX MNXR92341

28. Stearoyl-UDP-glucosyltransferase monoglucosyl (SUDPMGT)
   1,2-Diacyl-sn-glycerol (dioctadecanoyl, n-C18:0) + UDPglucose => H+ + Monoglucosyl-1,2 distearoylglycerol + UDP  (cytosol)
   MetaNetX MNXR94335

29. Stearoyl-UDP-glucosyltransferase diglucosyl (SUDPDGT)
   Monoglucosyl-1,2 distearoylglycerol + UDPglucose => Diglucosyl-1,2 distearoylglycerol + H+ + UDP  (cytosol)
   MetaNetX MNXR80518

30. stearoyl-lipoteichoic acid synthesis (n=24), linked, unsubstituted (TECA1S180), EC 2.7.8.12
   24 CDPglycerol + Diglucosyl-1,2 distearoylglycerol <=> 24 CMP + 24 H+ + Stearoyllipoteichoic acid (n=24), linked, unsubstituted  (cytosol)
   MetaNetX MNXR28748

31. Stearoyl-lipoteichoic acsd synthesis n=24 linked glucose substituted (TECA2S180)
   Stearoyllipoteichoic acid (n=24), linked, unsubstituted + 24 UDPglucose <=> 24 H+ + Stearoyllipoteichoic acid (n=24), linked, glucose substituted + 24 UDP  (cytosol)
   MetaNetX MNXR80536

32. Stearoyl-lipoteichoic acid synthesis n=24 unlinked D-alanine substituted (TECA3S180)
   24 D-alanine + 24 ATP + Stearoyllipoteichoic acid (n=24), linked, unsubstituted => 24 AMP + 24 H2O + 24 Diphosphate + Stearoyllipoteichoic acid (n=24), linked, D-alanine substituted  (cytosol)
   Genes: SI7_RS12105
   MetaNetX MNXR28775

33. stearoyl-lipoteichoic acid synthesis (n=24), linked, N-acetylglucosamine substituted (TECA5S180), EC 2.7.8.-
   Stearoyllipoteichoic acid (n=24), linked, unsubstituted + 24 UDP-N-acetyl-alpha-D-glucosamine(2-) <=> 24 H+ + Stearoyllipoteichoic acid (n=24), linked, N-acetyl-D-glucosamine + 24 UDP  (cytosol)
   Genes: SI7_RS12460
   MetaNetX MNXR67456

34. Tetradecanoyl-CoA(myristoyl)-glycerol-3-phosphate O-acyltransferase (TDG3PACT)
   Glycerol 3-phosphate + Tetradecanoyl-CoA (n-C14:0CoA) <=> 1-tetradecanoyl-sn-glycerol 3-phosphate + CoA  (cytosol)
   Genes: SI7_RS15315 and SI7_RS03880
   MetaNetX MNXR28660

35. DTDP-4-Dehydrorhamnose 3, 5-Epimerase (TDPDRE), EC 5.1.3.13
   dTDP-4-dehydro-6-deoxy-alpha-D-glucose(2-) => dTDP-4-dehydro-6-deoxy-L-mannose(2-)  (cytosol)
   Genes: SI7_RS12485
   MetaNetX MNXR74752

36. anteisoheptadecanoyl-lipoteichoic acid synthesis (n=24), linked, unsubstituted (TECA1SAI17), EC 2.7.8.12
   24 CDPglycerol + Diglucosyl-1,2 dianteisoheptadecanoylglycerol <=> Anteisoheptadecanoyllipoteichoic acid (n=24), linked, unsubstituted + 24 CMP + 24 H+  (cytosol)
   MetaNetX MNXR28750

37. Anteisoheptadecanoyl-lipoteichoic acid synthesis n=24 linked glucose substituted (TECA2SAI17)
   Anteisoheptadecanoyllipoteichoic acid (n=24), linked, unsubstituted + 24 UDPglucose <=> Anteisoheptadecanoyllipoteichoic acid (n=24), linked, glucose substituted + 24 H+ + 24 UDP  (cytosol)
   MetaNetX MNXR80538

38. Anteisoheptadecanoyl-lipoteichoic acid synthesis n=24 unlinked D-alanine substituted (TECA3SAI17)
   Anteisoheptadecanoyllipoteichoic acid (n=24), linked, unsubstituted + 24 D-alanine + 24 ATP => Anteisoheptadecanoyllipoteichoic acid (n=24), linked, D-alanine substituted + 24 AMP + 24 H2O + 24 Diphosphate  (cytosol)
   Genes: SI7_RS12105
   MetaNetX MNXR28777

39. anteisoheptadecanoyl-lipoteichoic acid synthesis (n=24), linked, N-acetylglucosamine substituted (TECA5SAI17), EC 2.7.8.-
   Anteisoheptadecanoyllipoteichoic acid (n=24), linked, unsubstituted + 24 UDP-N-acetyl-alpha-D-glucosamine(2-) <=> Anteisoheptadecanoyllipoteichoic acid (n=24), linked, N-acetyl-D-glucosamine + 24 H+ + 24 UDP  (cytosol)
   Genes: SI7_RS12460
   MetaNetX MNXR67458

40. Myristoyl-lipoteichoic acid synthesis n=24 unlinked D-alanine substituted (TECA3S140)
   24 D-alanine + 24 ATP + Myristoyllipoteichoic acid (n=24), linked, unsubstituted => 24 AMP + 24 H2O + Myristoyllipoteichoic acid (n=24), linked, D-alanine substituted + 24 Diphosphate  (cytosol)
   Genes: SI7_RS12105
   MetaNetX MNXR94336

41. Palmitoyl-lipoteichoic acid synthesis n=24 unlinked D-alanine substituted (TECA3S160)
   24 D-alanine + 24 ATP + Palmitoyllipoteichoic acid (n=24), linked, unsubstituted => 24 AMP + 24 H2O + Palmitoyllipoteichoic acid (n=24), linked, D-alanine substituted + 24 Diphosphate  (cytosol)
   Genes: SI7_RS12105
   MetaNetX MNXR28773

42. Anteisopentadecanoyl-lipoteichoic acid synthesis n=24 unlinked D-alanine substituted (TECA3SAI15)
   Anteisopentadecanoyllipoteichoic acid (n=24), linked, unsubstituted + 24 D-alanine + 24 ATP => Anteisopentadecanoyllipoteichoic acid (n=24), linked, D-alanine substituted + 24 AMP + 24 H2O + 24 Diphosphate  (cytosol)
   Genes: SI7_RS12105
   MetaNetX MNXR80543

43. Isotetradecanoyl-lipoteichoic acid synthesis n=24 unlinked D-alanine substituted (TECA3SI14)
   24 D-alanine + 24 ATP + Isotetradecanoyllipoteichoic acid (n=24), linked, unsubstituted => 24 AMP + 24 H2O + Isotetradecanoyllipoteichoic acid (n=24), linked, D-alanine substituted + 24 Diphosphate  (cytosol)
   Genes: SI7_RS12105
   MetaNetX MNXR28778

44. Isopentadecanoyl-lipoteichoic acid synthesis n=24 unlinked D-alanine substituted (TECA3SI15)
   24 D-alanine + 24 ATP + Isopentadecanoyllipoteichoic acid (n=24), linked, unsubstituted => 24 AMP + 24 H2O + Isopentadecanoyllipoteichoic acid (n=24), linked, D-alanine substituted + 24 Diphosphate  (cytosol)
   Genes: SI7_RS12105
   MetaNetX MNXR28779

45. Isohexadecanoyl-lipoteichoic acid synthesis n=24 unlinked D-alanine substituted (TECA3SI16)
   24 D-alanine + 24 ATP + Isohexadecanoyllipoteichoic acid (n=24), linked, unsubstituted => 24 AMP + 24 H2O + Isohexadecanoyllipoteichoic acid (n=24), linked, D-alanine substituted + 24 Diphosphate  (cytosol)
   Genes: SI7_RS12105
   MetaNetX MNXR28781

46. myristoyl-lipoteichoic acid synthesis (n=24), linked, N-acetylglucosamine substituted (TECA5S140), EC 2.7.8.-
   Myristoyllipoteichoic acid (n=24), linked, unsubstituted + 24 UDP-N-acetyl-alpha-D-glucosamine(2-) <=> 24 H+ + Myristoyllipoteichoic acid (n=24), linked, N-acetyl-D-glucosamine + 24 UDP  (cytosol)
   Genes: SI7_RS12460
   MetaNetX MNXR67455

47. palmitoyl-lipoteichoic acid synthesis (n=24), linked, N-acetylglucosamine substituted (TECA5S160), EC 2.7.8.-
   Palmitoyllipoteichoic acid (n=24), linked, unsubstituted + 24 UDP-N-acetyl-alpha-D-glucosamine(2-) <=> 24 H+ + Palmitoyllipoteichoic acid (n=24), linked, N-acetyl-D-glucosamine + 24 UDP  (cytosol)
   Genes: SI7_RS12460
   MetaNetX MNXR67454

48. anteisopentadecanoyl-lipoteichoic acid synthesis (n=24), linked, N-acetylglucosamine substituted (TECA5SAI15), EC 2.7.8.-
   Anteisopentadecanoyllipoteichoic acid (n=24), linked, unsubstituted + 24 UDP-N-acetyl-alpha-D-glucosamine(2-) <=> Anteisopentadecanoyllipoteichoic acid (n=24), linked, N-acetyl-D-glucosamine + 24 H+ + 24 UDP  (cytosol)
   Genes: SI7_RS12460
   MetaNetX MNXR67461

49. isotetradecanoyl-lipoteichoic acid synthesis (n=24), linked, N-acetylglucosamine substituted (TECA5SI14), EC 2.7.8.-
   Isotetradecanoyllipoteichoic acid (n=24), linked, unsubstituted + 24 UDP-N-acetyl-alpha-D-glucosamine(2-) <=> 24 H+ + Isotetradecanoyllipoteichoic acid (n=24), linked, N-acetyl-D-glucosamine + 24 UDP  (cytosol)
   Genes: SI7_RS12460
   MetaNetX MNXR67459

50. isopentadecanoyl-lipoteichoic acid synthesis (n=24), linked, N-acetylglucosamine substituted (TECA5SI15), EC 2.7.8.-
   Isopentadecanoyllipoteichoic acid (n=24), linked, unsubstituted + 24 UDP-N-acetyl-alpha-D-glucosamine(2-) <=> 24 H+ + Isopentadecanoyllipoteichoic acid (n=24), linked, N-acetyl-D-glucosamine + 24 UDP  (cytosol)
   Genes: SI7_RS12460
   MetaNetX MNXR67460

51. isohexadecanoyl-lipoteichoic acid synthesis (n=24), linked, N-acetylglucosamine substituted (TECA5SI16), EC 2.7.8.-
   Isohexadecanoyllipoteichoic acid (n=24), linked, unsubstituted + 24 UDP-N-acetyl-alpha-D-glucosamine(2-) <=> 24 H+ + Isohexadecanoyllipoteichoic acid (n=24), linked, N-acetyl-D-glucosamine + 24 UDP  (cytosol)
   Genes: SI7_RS12460
   MetaNetX MNXR67462

52. UDP-N-acetylenolpyruvoylglucosamine reductase (UAPGR), EC 1.1.1.158
   H+ + NADPH + UDP-N-acetyl-3-O-(1-carboxyvinyl)-D-glucosamine => NADP+ + UDP-N-acetylmuramate  (cytosol)
   Genes: SI7_RS06365
   MetaNetX MNXR55988

53. UDP-N-acetylmuramoyl-L-alanine synthetase (UAMAS), EC 6.3.2.8
   L-alanine + ATP + UDP-N-acetylmuramate => ADP + H+ + phosphate + UDP-N-acetylmuramoyl-L-alanine  (cytosol)
   Genes: SI7_RS08635
   MetaNetX MNXR55986

54. UDP-N-acetylmuramoyl-L-alanyl-D-glutamate synthetase (UAMAGS), EC 6.3.2.9
   ATP + D-Glutamate + UDP-N-acetylmuramoyl-L-alanine => ADP + H+ + phosphate + UDP-N-acetylmuramoyl-L-alanyl-D-glutamate  (cytosol)
   Genes: SI7_RS12305
   MetaNetX MNXR5205

55. UDP-N-acetylmuramoyl-L-alanyl-D-glutamyl-meso-2,6-diaminopimelate synthetase (UAAGDS), EC 6.3.2.13
   meso-2,6-Diaminoheptanedioate + ATP + UDP-N-acetylmuramoyl-L-alanyl-D-glutamate => ADP + H+ + phosphate + UDP-N-acetylmuramoyl-L-alanyl-D-gamma-glutamyl-meso-2,6-diaminopimelate  (cytosol)
   MetaNetX MNXR5186

56. UDP-N-acetylmuramoyl-L-alanyl-D-glutamyl-meso-2,6-diaminopimeloyl-D-alanyl-D-alanine synthetase (UGMDDS), EC 6.3.2.15
   D-Alanyl-D-alanine + ATP + UDP-N-acetylmuramoyl-L-alanyl-D-gamma-glutamyl-meso-2,6-diaminopimelate => ADP + H+ + phosphate + UDP-N-acetylmuramoyl-L-alanyl-D-glutamyl-meso-2,6-diaminopimeloyl-D-alanyl-D-alanine  (cytosol)
   MetaNetX MNXR5251

57. Undecaprenyl diphosphate synthase (UDCPDPS), EC 2.5.1.31
   Farnesyl diphosphate + 8 Isopentenyl diphosphate => 8 Diphosphate + Undecaprenyl diphosphate  (cytosol)
   Genes: SI7_RS08105
   MetaNetX MNXR55990